# Cardiolipin Biosynthesis CL(16:1(9Z)/20:3(11Z,14Z,17Z)/20:2(11Z,14Z)/14:0) (SMP0210874)

Organism: Homo sapiens
Category: Metabolic

## Description
Cardiolipin (CL) is an important component of the inner mitochondrial membrane where it constitutes about 20% of the total lipid composition. It is essential for the optimal function of numerous enzymes that are involved in mitochondrial energy metabolism (Wikipedia). Cardiolipin biosynthesis occurs mainly in the mitochondria, but there also exists an alternative synthesis route for CDP-diacylglycerol that takes place in the endoplasmic reticulum. This second route may supplement this pathway. All membrane-localized enzymes are coloured dark green in the image. First, dihydroxyacetone phosphate (or glycerone phosphate) from glycolysis is used by the cytosolic enzyme glycerol-3-phosphate dehydrogenase [NAD(+)] to synthesize sn-glycerol 3-phosphate. Second, the mitochondrial outer membrane enzyme glycerol-3-phosphate acyltransferase esterifies an acyl-group to the sn-1 position of sn-glycerol 3-phosphate to form 1-acyl-sn-glycerol 3-phosphate (lysophosphatidic acid or LPA). Third, the enzyme 1-acyl-sn-glycerol-3-phosphate acyltransferase converts LPA into phosphatidic acid (PA or 1,2-diacyl-sn-glycerol 3-phosphate) by esterifying an acyl-group to the sn-2 position of the glycerol backbone. PA is then transferred to the inner mitochondrial membrane to continue cardiolipin synthesis. Fourth, magnesium-dependent phosphatidate cytidylyltransferase catalyzes the conversion of PA into CDP-diacylglycerol. Fifth, CDP-diacylglycerol--glycerol-3-phosphate 3-phosphatidyltransferase synthesizes phosphatidylglycerophosphate (PGP). Sixth, phosphatidylglycerophosphatase and protein-tyrosine phosphatase dephosphorylates PGP to form phosphatidylglycerol (PG). Last, cardiolipin synthase catalyzes the synthesis of cardiolipin by transferring a phosphatidyl group from a second CDP-diacylglycerol to PG. It requires a divalent metal cation cofactor.

## Proteins
Glycerol-3-phosphate dehydrogenase [NAD(+)], cytoplasmic (GPD1, P21695); 1-Acyl-sn-glycerol-3-phosphate acyltransferase epsilon (AGPAT5, Q9NUQ2); Phosphatidate cytidylyltransferase 2 (CDS2, O95674); CDP-diacylglycerol--glycerol-3-phosphate 3-phosphatidyltransferase, mitochondrial (PGS1, Q32NB8); Phosphatidylglycerophosphatase and protein-tyrosine phosphatase 1 (PTPMT1, Q8WUK0); Cardiolipin synthase (CRLS1, Q9UJA2); Glycerol-3-phosphate acyltransferase

## Genes in the diagram
GPAM

## Metabolites
Coenzyme A; Cytidine monophosphate; Cytidine triphosphate; Dihydroxyacetone phosphate; Eicosatrienoyl-CoA; Glycerol 3-phosphate; Hydrogen Ion; LysoPA(16:1(9Z)/0:0); NAD; NADH; PG(16:0/16:0); Phosphate; Pyrophosphate; Water

## Reactions among these elements
1. Dihydroxyacetone phosphate + NADH => Glycerol 3-phosphate + NAD; enzyme: Glycerol-3-phosphate dehydrogenase [NAD(+)], cytoplasmic (GPD1)

## References
PMID 16678169, PMID 21173190, PMID 22409430, PMID 16460752, PMID 24549054, PMID 7772607, PMID 14702039, PMID 17974005